TorientalisShintoku (maureencarey/paradigm), a genome-scale metabolic model of an organism or community that the file does not name: subsystems with one or two reactions
The model file names no subsystems; reactions are grouped by the subsystem or pathway that their identifiers have in BiGG, VMH, KEGG or MetaCyc, so a group may be only a fragment of its pathway.

- Glycine + NAD+ + 5,6,7,8-Tetrahydrofolate => CO2 + 5,10-Methylenetetrahydrofolate + NADH + Ammonium in the cytosol. Glycine Cleavage System (EC 1.8.1.4, 2.1.2.10, 1.4.4.2), encoded by TOT_030000617-t26_1-p1.
- H2O + 5,10-Methenyltetrahydrofolate => 5-Formyltetrahydrofolate + H+ in the cytosol. Tetrahydrofolate aminomethyltransferase (EC 2.1.2.10), encoded by TOT_010000349-t26_1-p1.
Subsystem: Folate Metabolism

- ATP + H2O => ADP + H+ + Phosphate in the cytosol. Nucleoside-triphosphatase (ATP) (EC 3.6.4.11, 3.6.3.27, 3.6.4.2, 3.6.3.15, 3.6.4.4, 3.6.3.12, 3.6.3.20, 3.6.4.9, 3.6.3.25, 3.6.3.28, 3.6.3.22, 3.6.3.5, 3.6.3.37, 3.6.3.50, 3.6.3.51, 3.6.3.6, 3.6.3.7, 3.6.4.12, 3.6.3.46, 3.6.4.3, 3.6.4.6, 3.6.3.1, 3.6.3.9, 3.6.3.19, 3.6.3.39, 3.6.3.54, 3.6.4.10, 3.6.1.3, 3.6.4.8, 3.6.3.38, 3.6.3.26, 3.6.3.3, 3.6.3.2, 3.6.3.23, 3.6.3.21, 3.6.3.29, 3.6.3.42, 3.6.3.17, 3.6.3.40, 3.6.3.32, 3.6.3.43, 3.6.3.47, 3.6.3.30, 3.6.3.31, 3.6.3.44, 3.6.3.4, 3.6.1.8, 3.6.3.48, 3.6.3.53, 3.6.4.1, 3.6.3.8, 3.6.4.5, 3.6.3.18, 3.6.3.24, 3.6.1.5, 3.6.3.36, 3.6.3.14, 3.6.3.34, 3.6.3.41, 3.6.3.35, 3.6.4.7, 3.6.3.33, 3.6.3.52, 3.6.4.13, 3.6.3.10, 3.6.3.11, 3.6.3.16, 3.6.1.15, 3.6.3.49), encoded by TOT_010000886-t26_1-p1 or TOT_020000137-t26_1-p1 or TOT_020000812-t26_1-p1 or TOT_040000236-t26_1-p1.
- ATP + H2O => ADP + H+ + Phosphate in the cytosol. ATP maintenance requirement (EC 3.6.4.11, 3.6.3.27, 3.6.4.2, 3.6.3.15, 3.6.4.4, 3.6.3.12, 3.6.3.20, 3.6.4.9, 3.6.3.25, 3.6.3.28, 3.6.3.22, 3.6.3.5, 3.6.3.37, 3.6.3.50, 3.6.3.51, 3.6.3.6, 3.6.3.7, 3.6.4.12, 3.6.3.46, 3.6.4.3, 3.6.4.6, 3.6.3.1, 3.6.3.9, 3.6.3.19, 3.6.3.39, 3.6.3.54, 3.6.4.10, 3.6.1.3, 3.6.4.8, 3.6.3.38, 3.6.3.26, 3.6.3.3, 3.6.3.2, 3.6.3.23, 3.6.3.21, 3.6.3.29, 3.6.3.42, 3.6.3.17, 3.6.3.40, 3.6.3.32, 3.6.3.43, 3.6.3.47, 3.6.3.30, 3.6.3.31, 3.6.3.44, 3.6.3.4, 3.6.1.8, 3.6.3.48, 3.6.3.53, 3.6.4.1, 3.6.3.8, 3.6.4.5, 3.6.3.18, 3.6.3.24, 3.6.1.5, 3.6.3.36, 3.6.3.14, 3.6.3.34, 3.6.3.41, 3.6.3.35, 3.6.4.7, 3.6.3.33, 3.6.3.52, 3.6.4.13, 3.6.3.10, 3.6.3.11, 3.6.3.16, 3.6.1.15, 3.6.3.49), no gene assigned.
Subsystem: Biomass and maintenance functions

- ATP + Oxaloacetate => ADP + CO2 + Phosphoenolpyruvate in the cytosol. Phosphoenolpyruvate carboxykinase (EC 4.1.1.49), encoded by TOT_010000431-t26_1-p1.
- H2O + Diphosphate => H+ + 2 Phosphate in the cytosol. Inorganic diphosphatase (EC 3.6.1.1), encoded by TOT_020000042-t26_1-p1.
Subsystem: Anaplerotic Reactions

- 3 Dehydrosphinganine + H+ + NADPH => NADP+ + Sphinganine in the cytosol. 3 Dehydrosphinganine reductase (EC 1.1.1.102), encoded by TOT_040000944-t26_1-p1.
Subsystem: Sphingolipid metabolism

- N-Acetyl-D-glucosamine 6-phosphate => N-Acetyl-D-glucosamine 1-phosphate in the cytosol. Phosphoacetylglucosamine mutase (EC 5.4.2.3), encoded by TOT_020000951-t26_1-p1.
Subsystem: Aminosugars metabolism

- S-Adenosyl-L-methionine + L-Histidine => N pai Methyl L histidine + S-Adenosyl-L-homocysteine + H+ in the cytosol. HnRNP arginine N methyltransferase (EC 2.1.1.-), encoded by TOT_020000072-t26_1-p1.
- ATP + Alpha-D-Ribose 5-phosphate => AMP + H+ + 5-Phospho-alpha-D-ribose 1-diphosphate in the cytosol. Phosphoribosylpyrophosphate synthetase (EC 2.7.6.1), encoded by TOT_010001331-t26_1-p1.
Subsystem: Histidine metabolism

- CTP + Glycerol 3-phosphate + H+ => CDPglycerol + Diphosphate in the cytosol. Glycerol-3-phosphate cytidylyltransferase (EC 2.7.7.39), encoded by TOT_020000859-t26_1-p1 or TOT_040000713-t26_1-p1.
Subsystem: Teichoic acid biosynthesis

- 2-Octaprenyl-6-methoxy-1,4-benzoquinone + S-Adenosyl-L-methionine => 2-Octaprenyl-3-methyl-6-methoxy-1,4-benzoquinone + S-Adenosyl-L-homocysteine + H+ in the cytosol. URFGTT (EC 2.1.1.163, 2.1.1.201), encoded by TOT_040000123-t26_1-p1.
Subsystem: Ubiquinone Biosynthesis

- Iron [extracellular space] => Iron [periplasm]. Iron transporter, encoded by TOT_010000232-t26_1-p1 or TOT_040000616-t26_1-p1.
Subsystem: iron metabolism

- H+ + Lipoamide + Pyruvate => S-Acetyldihydrolipoamide + CO2 in the cytosol. Pyruvate dehydrogenase (lipoamide) (EC 1.2.4.1), encoded by (TOT_010001324-t26_1-p1 and TOT_040000205-t26_1-p1) or TOT_010001324-t26_1-p1 or TOT_030000617-t26_1-p1.
- S-Acetyldihydrolipoamide + CoA => Acetyl-CoA + Dihydrolipoamide in the cytosol. Pyruvate dehydrogenase (dihydrolipoamide) reversible (EC 2.3.1.12, 2.3.1.168), encoded by TOT_040000458-t26_1-p1.
Subsystem: Gluconeogenesis

- AMP + Inorganic triphosphate => ADP + Diphosphate in the cytosol. Adenylate kinase (Inorganic triphosphate) (EC 2.7.4.3), encoded by TOT_010000582-t26_1-p1.
- ATP + Ammonium + UTP => ADP + CTP + 2 H+ + Phosphate in the cytosol. CTP synthase  NH3 (EC 6.3.4.2), encoded by TOT_020001015-t26_1-p1.
Subsystem: Nucleotide Metabolism

- Phosphate [cytosol] => Phosphate [mitochondrion]. Phosphate carrier, mitochondrial, encoded by TOT_010001353-t26_1-p1.
Subsystem: Transport, mitochondria

- Oxidized flavoprotein (cytochrome P-450) + H+ + NADPH => Reduced flavoprotein (cytochrome P-450) + NADP+ in the cytosol. Cytochrome P-450 reductase, cytosol (EC 1.6.2.4), encoded by TOT_030000772-t26_1-p1.
- 6-Thioinosine-5'-monophosphate + H2O + NAD+ => 6-Thioxanthine 5'-monophosphate + H+ + NADH in the cytosol. 6-thioinosine 5'-monophosphate:NAD oxidoreductase (EC 1.1.1.205), encoded by TOT_030000630-t26_1-p1.
Subsystem: Drug metabolism - other enzymes

- 2-Oxoglutarate + O2 + L-Proline => Trans 4 Hydroxy L proline + CO2 + Succinate in the cytosol. Prolyl 4-hydroxylase (EC 1.14.11.2), encoded by TOT_030000433-t26_1-p1.
Subsystem: Amino acid metabolism: Proline and Arginine metabolism

- ATP + CoA + Octadecanoate (n-C18:0) => AMP + Diphosphate + Stearyl CoA n C180CoA in the cytosol. Fatty acid  CoA ligase  octadecanoate (EC 6.2.1.3), encoded by TOT_010001210-t26_1-p1.
- ATP + CoA + Tetradecanoate (n-C14:0) => AMP + Diphosphate + Tetradecanoyl-CoA (n-C14:0CoA) in the cytosol. Fatty acid  CoA ligase  tetradecanoate, encoded by TOT_010000488-t26_1-p1 or TOT_010001210-t26_1-p1.
Subsystem: Fatty Acid Degradation

- 2 H+ + 2 Superoxide anion => Hydrogen peroxide + O2 in the cytosol. Superoxide dismutase (EC 1.15.1.1), encoded by TOT_010001099-t26_1-p1 or TOT_040000844-t26_1-p1.
Subsystem: ROS Detoxification

- Hydrogen peroxide + Reduced thioredoxin => 2 H2O + Oxidized thioredoxin in the cytosol. Hydrogen peroxide reductase (thioredoxin) (EC 1.11.1.16), encoded by TOT_040000865-t26_1-p1.
Subsystem: Cofactor and Prosthetic Group Metabolism

- 2 5 diamino 6 ribitylamino 4 3H pyrimidinone 5 phosphate + H2O + H+ => 5-Amino-6-(5'-phosphoribitylamino)uracil + Ammonium in the cytosol. 2 5 diamino 6 ribitylamino 4 3H  pyrimidinone 5  phosphate deaminase, encoded by TOT_010000957-t26_1-p1.
Subsystem: Riboflavin metabolism

- D-4'-Phosphopantothenate + ATP + L-Cysteine => N-((R)-4-Phosphopantothenoyl)-L-cysteine + AMP + H+ + Diphosphate in the cytosol. 4'-Phosphopantothenate:L-cysteine ligase (EC 6.3.2.5), encoded by TOT_020000364-t26_1-p1.
Subsystem: CoA Biosynthesis

- ATP + L-Glutamate + TRNA(Gln) => AMP + L-Glutamyl-tRNA(Gln) + Diphosphate in the cytosol. Glutamyl-tRNA synthetase (Gln) (EC 6.1.1.24), encoded by TOT_010000686-t26_1-p1.
Subsystem: tRNA Metabolism

- 3 ADP [cytosol] + 10 H+ [extracellular space] + 3 Phosphate [cytosol] => 3 ATP [cytosol] + 3 H2O [cytosol] + 7 H+ [cytosol]. ATP synthase (10 protons for three ATP), encoded by TOT_010000348-t26_1-p1 and TOT_010001222-t26_1-p1 and TOT_030000258-t26_1-p1.
- 2 Ferrocytochrome C [cytosol] + 4 H+ [cytosol] + 0.5 O2 [cytosol] => 2 Ferricytochrome c [cytosol] + H2O [cytosol] + 2 H+ [periplasm]. Cytochrome-c oxidase (2 protons translocated) periplasm (EC 1.9.3.1), encoded by TOT_060000001-t26_1-p1.
Subsystem: Energy Metabolism

- ATP + Beta-D-fructose => ADP + Beta-D-Fructose 6-phosphate + H+ in the cytosol. ATP:D-fructose 6-phosphotransferase (EC 2.7.1.4, 2.7.1.1), encoded by TOT_010000039-t26_1-p1.
- Alpha-D-glucose 6 phosphate + UDPglucose => H+ + Alpha,alpha'-Trehalose 6-phosphate + UDP in the cytosol. UDPglucose:D-glucose-6-phosphate 1-alpha-D-glucosyltransferase (EC 2.4.1.15), encoded by TOT_010000564-t26_1-p1.
Subsystem: Starch and sucrose metabolism

- L-Serine + 5,6,7,8-Tetrahydrofolate => Glycine + H2O + 5,10-Methylenetetrahydrofolate in the cytosol. Glycine hydroxymethyltransferase, reversible (EC 2.1.2.1), encoded by TOT_010000349-t26_1-p1.
Subsystem: Glycine and Serine Metabolism

- H2O + (R)-S-Lactoylglutathione => Reduced glutathione + H+ + D-Lactate in the cytosol. Hydroxyacylglutathione hydrolase (EC 3.1.2.6), encoded by TOT_010001234-t26_1-p1.
- H+ + Methylglyoxal + NADPH => Acetol cytosol + NADP+ in the cytosol. Aldose reductase (methylglyoxal) (EC 1.1.1.-), encoded by TOT_020001106-t26_1-p1.
Subsystem: Methylglyoxal Metabolism

- ATP + Bicarbonate + Urea => ADP + Allophanate + H+ + Phosphate in the cytosol. Urea carboxylase (EC 6.3.4.6), encoded by TOT_040000048-t26_1-p1.
- Allophanate + H2O + 3 H+ => 2 CO2 + 2 Ammonium in the cytosol. Allophanate hydrolase (EC 3.5.1.54), encoded by TOT_040000048-t26_1-p1.
Subsystem: Nitrogen metabolism

- Glycylpeptide + Tetradecanoyl-CoA (n-C14:0CoA) => CoA + N Tetradecanoylglycylpeptide in the cytosol. Glycylpeptide N tetradecanoyltransferase (EC 2.3.1.97), encoded by TOT_020001018-t26_1-p1.
Subsystem: Other Amino Acid Metabolism

- UDPgalactose [cytosol] => UDPgalactose [compartment g]. UDPgalactose transport  Golgi apparatus, encoded by TOT_010001080-t26_1-p1.
Subsystem: Transport, Golgi Apparatus

- 4-Hydroxybenzoate + All-trans-Octaprenyl diphosphate (5 repeating units) => 3 Hexaprenyl 4 hydroxybenzoate + Diphosphate in the cytosol. HBZOPT6, encoded by TOT_020000747-t26_1-p1 or TOT_030000431-t26_1-p1 or TOT_040000064-t26_1-p1.
Subsystem: Quinone Biosynthesis

- Cis-1,2-Dihydroxycyclohexa-3,5-diene-1-carboxylate + NAD+ => Catechol + CO2 + NADH in the cytosol. 1,2-dihydrodihydroxybenzoate dehydrogenase (EC 1.3.1.25), encoded by TOT_040000945-t26_1-p1.
Subsystem: Aromatic Compounds Degradation, B Ketoadipate pathway

- 2-C-methyl-D-erythritol 2,4-cyclodiphosphate + H+ => 1-hydroxy-2-methyl-2-(E)-butenyl 4-diphosphate + H2O in the cytosol. 2C-methyl-D-erythritol 2,4 cyclodiphosphate dehydratase, encoded by TOT_020000653-t26_1-p1.
Subsystem: Polyprenyl Metabolism

- Hydrogen + O2 + Phenylacetyl-CoA => 1,2-Dihydroxy-1,2-dihydrophenylacetyl-CoA in the cytosol. Phenylacetyl-CoA oxygenase/reductase, encoded by TOT_040000881-t26_1-p1.
Subsystem: Phenylalanine metabolism

- Formamide + H2O => Formate + Ammonium in the cytosol. FORAMD (EC 3.5.1.49), encoded by TOT_040000048-t26_1-p1.
- D-Glucose + NAD+ => D Glucono 1 5 lactone + H+ + NADH in the cytosol. Glucose 1 dehydrogenase  NAD (EC 1.1.1.118, 1.1.1.121), encoded by TOT_040000944-t26_1-p1.
Subsystem: Carbohydrates and related molecules

- Nitrate + Reduced thioredoxin => H2O + Nitrite + Oxidized thioredoxin in the cytosol. NTRARz, encoded by TOT_040000865-t26_1-p1.
Subsystem: Nitrite metabolism

- Phosphate [cytosol] => Phosphate [extracellular space]. Inorganic phosphate exchange, diffusion, encoded by TOT_020000489-t26_1-p1.
Subsystem: Transport of unknown mechanism

- (Hydroxymethylphenyl)succinyl-CoA + NAD+ => H+ + NADH + O-Succinylbenzoyl-CoA in the cytosol. 2-[hydroxy(phenyl)methyl]-succinyl-CoA dehydrogenase, encoded by TOT_040000944-t26_1-p1.
Subsystem: Aromatic Compound degradation

- 2-C-methyl-D-erythritol 2,4-cyclodiphosphate + NADPH => 1-hydroxy-2-methyl-2-(E)-butenyl 4-diphosphate + H2O + NADP+ in the cytosol. 2C-methyl-D-erythritol 2,4 cyclodiphosphate dehydratase, encoded by TOT_020000653-t26_1-p1.
Subsystem: Terpenoid backbone biosynthesis

- H+ + IDP + Phosphoenolpyruvate => ITP + Pyruvate in the cytosol. Pyruvate kinase(5) (EC 2.7.1.40), encoded by TOT_020000122-t26_1-p1.
- L-Aspartate + Carbamoyl phosphate => N-Carbamoyl-L-aspartate + Phosphate in the cytosol. Aspartate carbamoyltransferase, cytosol (EC 2.1.3.2), encoded by TOT_010001257-t26_1-p1.
Subsystem: Pyrimidine metabolism

- Acetamide + H2O => Acetate + H+ + Ammonium in the cytosol. Acetamidase (EC 3.5.1.4), encoded by TOT_040000048-t26_1-p1.
Subsystem: Alanine, aspartate and glutamate metabolism

- 2-Oxoglutarate + L-Tryptophan => L-Glutamate + Indolepyruvate in the cytosol. Tryptophan transaminase (EC 2.6.1.27), encoded by TOT_020000031-t26_1-p1.
Subsystem: Tryptophan metabolism

- (S)-3-Methyl-2-oxopentanoate + H+ + Lipoamide => S-(2-Methylbutanoyl)-dihydrolipoamide + CO2 in the cytosol. 3-Methyl-2-oxopentanoate:lipoamide oxidoreductase(decarboxylating and acceptor-2-methylpropanoylating) (EC 1.2.4.4), encoded by TOT_010001324-t26_1-p1.
Subsystem: Lipid Metabolism

- 2 H+ + Alpha-D-Ribose 5-phosphate + Uracil => H2O + Pseudouridine 5 phosphate C9H11N2O9P in the cytosol. Pseudouridylate synthase, encoded by TOT_010000957-t26_1-p1.
Subsystem: Translation

- FAD + Glycerol 3-phosphate => Dihydroxyacetone phosphate + FADH2 in the cytosol. Glycerol-3-phosphate dehydrogenase (FAD) (EC 1.1.99.5, 1.1.5.3), encoded by TOT_030000139-t26_1-p1.
Subsystem: Central Metabolism

- 2 Ferricytochrome c-553 [cytosol] + 2 H+ [cytosol] + Menaquinol 6 [cytosol] => 2 Ferrocytochrome c-553 [cytosol] + 4 H+ [extracellular space] + Menaquinone 6 [cytosol]. BC10 new, encoded by TOT_040000027-t26_1-p1.
- Reduced ferredoxin + NADP+ => Oxidized ferredoxin + H+ + NADPH in the cytosol. FRDO (EC 1.18.1.2), no gene assigned.
Subsystem: Respiratory chain

- L-Cysteine + 1-deoxy-D-xylulose + L-Tyrosine => 4-Hydroxy-benzyl alcohol + 4-Methyl-5-(2-hydroxyethyl)-thiazole + CO2 + H2O + H+ + Ammonium + Pyruvate in the cytosol. THZSN, encoded by TOT_010001335-t26_1-p1.
Subsystem: Thiamin Biosynthesis

- 2 H+ [cytosol] + Menaquinol 8 [cytosol] + 0.5 O2 [cytosol] => H2O [cytosol] + 2 H+ [extracellular space] + Menaquinone 8 [cytosol]. CYTBD2, encoded by TOT_040000275-t26_1-p1.
Subsystem: Redox Metabolism

- 2 Reduced ferredoxin + H+ + NADP+ => 2 Oxidized ferredoxin + NADPH in the cytosol. Ferredoxin---NADP+ reductase (EC 1.18.1.2), encoded by TOT_010001362-t26_1-p1 and TOT_040000881-t26_1-p1.
Subsystem: Photosynthesis

- ATP + FMN + 2 H+ => FAD + Diphosphate in the cytosol. ATP:FMN adenylyltransferase (EC 2.7.7.2), encoded by TOT_010000448-t26_1-p1 or TOT_030000776-t26_1-p1.
Subsystem: Cofactor biosynthesis: Riboflavin biosynthesis

- R Acetoin + CoA + NAD+ => Acetaldehyde + Acetyl-CoA + H+ + NADH in the cytosol. Acetoin dehydrogenase, encoded by TOT_010001324-t26_1-p1 or TOT_020000025-t26_1-p1.
Subsystem: Alternate Carbon, Butanediol Metabolism

- Acetyl phosphate + H2O => Acetate + H+ + Phosphate in the cytosol. Acylphosphatase (2) (EC 3.6.1.7), no gene assigned.
Subsystem: Pyruvate Met

- H+ + Pyruvate + Thiamine diphosphate => 2-(alpha-Hydroxyethyl)thiamine diphosphate + CO2 in the cytosol. Acetolactate synthase (step 1), no gene assigned.
Subsystem: Glycolysis/Gluconeogensis/Butanoate metabolism

- Fumarate [extracellular space] + Succinate [cytosol] => Fumarate [cytosol] + Succinate [extracellular space]. Succinate:fumarate antiporter, no gene assigned.
Subsystem: FUM transport

- 2 Reduced ferredoxin => 2 Oxidized ferredoxin + Hydrogen + 2 H+ in the cytosol. (FeFe)-hydrogenase, cytoplasm (EC 1.12.7.2, 1.12.99.-), no gene assigned.
Subsystem: Pyruvate metabolism;Glyoxylate metabolism

- 2 Reduced glutathione + Hydrogen peroxide => Oxidized glutathione + 2 H2O in the cytosol. Glutathione peridoxase (EC 1.11.1.9), no gene assigned.
- 2 Reduced glutathione + Hydrogen peroxide => Oxidized glutathione + 2 H2O in the extracellular space. Glutathione peroxidase (EC 1.11.1.9), no gene assigned.
Subsystem: Glutathione metabolism

- Sodium [extracellular space] + Phosphate [extracellular space] => Sodium [cytosol] + Phosphate [cytosol]. Major Facilitator(MFS) TCDB:2.A.1.14.6, no gene assigned.
Subsystem: Secondary transporters

- L-Arginine [extracellular space] + Ornithine [cytosol] => L-Arginine [cytosol] + Ornithine [extracellular space]. Arginine/ornithine antiporter, no gene assigned.
Subsystem: ARG transport

- ATP [cytosol] + H2O [cytosol] + L-Threonine [extracellular space] => ADP [cytosol] + H+ [cytosol] + Phosphate [cytosol] + L-Threonine [cytosol]. L-threonine transport via ABC system, no gene assigned.
Subsystem: ATP-driven transport